Biosynthesis of various siderophores - Halomonas sp. XH26
KEGG pathway haxh00975
Organism: Halomonas sp. XH26 (Prokaryotes > Bacteria > other Gammaproteobacteria > Halomonas)
The steps and any description are KEGG's general ones. This genome's genes are matched to them by orthology.
Only part of this genome's gene assignments is listed here.
Class: Metabolism > Biosynthesis of other secondary metabolites

Reactions
- Links L-Aspartate 4-semialdehyde and L-2,4-Diaminobutanoate. L-Glutamate + L-Aspartate 4-semialdehyde <=> 2-Oxoglutarate + L-2,4-Diaminobutanoate (R06977, EC 2.6.1.76). Catalysed by diaminobutyrate-2-oxoglutarate transaminase: ectB (J4377_09035).
